The Consensus Genome-Scale Metabolic Model of Yeast (hongzhonglu/digital_cell_course): Histidine metabolism
Organism: Saccharomyces cerevisiae S288C
11 reactions and 8 genes.

1. ATP phosphoribosyltransferase (r_0225), EC 2.4.2.17
   ATP + PRPP => 5-phosphoribosyl-ATP + diphosphate  (cytoplasm)
   Genes: HIS1
   KEGG R01071; MetaNetX MNXR96132

2. phosphoribosyl-ATP pyrophosphatase (r_0910), EC 1.1.1.23, 3.5.4.19, 3.6.1.31
   5-phosphoribosyl-ATP + H2O => 1-(5-phosphoribosyl)-5'-AMP + diphosphate + H+  (cytoplasm)
   Genes: HIS4
   KEGG R04035; MetaNetX MNXR103155

3. phosphoribosyl-AMP cyclohydrolase (r_0909), EC 1.1.1.23, 3.5.4.19, 3.6.1.31
   1-(5-phosphoribosyl)-5'-AMP + H2O => 1-(5-phospho-D-ribosyl)-5-[(5-phospho-D-ribosylamino)methylideneamino]imidazole-4-carboxamide  (cytoplasm)
   Genes: HIS4
   Evidence: PMID 7049842
   KEGG R04037; MetaNetX MNXR103154

4. 1-(5-phosphoribosyl)-5-[(5-phosphoribosylamino)methylideneamino)imidazole-4-carboxamide isomerase (r_0007), EC 5.3.1.16
   1-(5-phospho-D-ribosyl)-5-[(5-phospho-D-ribosylamino)methylideneamino]imidazole-4-carboxamide => 5-[(5-phospho-1-deoxy-D-ribulos-1-ylamino)methylideneamino]-1-(5-phospho-D-ribosyl)imidazole-4-carboxamide  (cytoplasm)
   Genes: HIS6
   KEGG R04640; MetaNetX MNXR103169

5. Imidazole-glycerol-3-phosphate synthase (r_0563), EC 2.4.2.-, 4.1.3.-
   5-[(5-phospho-1-deoxy-D-ribulos-1-ylamino)methylideneamino]-1-(5-phospho-D-ribosyl)imidazole-4-carboxamide + L-glutamine => AICAR + D-erythro-1-(imidazol-4-yl)glycerol 3-phosphate + H+ + L-glutamate  (cytoplasm)
   Genes: HIS7
   KEGG R04558; MetaNetX MNXR100811

6. imidazoleglycerol-phosphate dehydratase (r_0564), EC 4.2.1.19
   D-erythro-1-(imidazol-4-yl)glycerol 3-phosphate => 3-(imidazol-4-yl)-2-oxopropyl dihydrogen phosphate + H2O  (cytoplasm)
   Genes: HIS3
   KEGG R03457; MetaNetX MNXR100813

7. histidinol-phosphate transaminase (r_0538), EC 2.6.1.9
   3-(imidazol-4-yl)-2-oxopropyl dihydrogen phosphate + L-glutamate => 2-oxoglutarate + L-histidinol phosphate  (cytoplasm)
   Genes: HIS5
   KEGG R03243; MetaNetX MNXR95852

8. histidinol-phosphatase (r_0537), EC 3.1.3.15
   H2O + L-histidinol phosphate => L-histidinol + phosphate  (cytoplasm)
   Genes: HIS2
   KEGG R03013; MetaNetX MNXR100642

9. histidinol dehydrogenase (r_0536), EC 1.1.1.23, 3.5.4.19, 3.6.1.31
   H2O + L-histidinol + 2 NAD => 3 H+ + L-histidine + 2 NADH  (cytoplasm)
   Genes: HIS4
   KEGG R01158; MetaNetX MNXR100587

10. hnRNP arginine N-methyltransferase (r_0541), EC 2.1.1.-
   L-histidine + S-adenosyl-L-methionine => H+ + N(pros)-methyl-L-histidine + S-adenosyl-L-homocysteine  (cytoplasm)
   Genes: HMT1
   Evidence: PMID 8647869
   KEGG R01159; MetaNetX MNXR141861
   Note: MetaNetX ID curated (PR #220)

11. raffinose invertase (r_4042)
   H2O + raffinose => D-fructose + melibiose  (extracellular)
   Evidence: PMID 4967422
   KEGG R02410; MetaNetX MNXR103420
   Note: model.S(612,2007) curated (PR #222)

Genes: HIS6, HIS1, HIS4, HIS2, HIS5, HMT1, HIS7, HIS3